One subsystem of iATCC19606 (hzauzqy/Exogenous-Nutrients), a genome-scale metabolic model of an organism or community that the file does not name: 5 reactions and 6 genes.

reaction | equation | compartment | EC | gene rule | PMID
2-oxoglutarate dehydrogenase E1 component | 2-Oxoglutarate + Enzyme N6-(lipoyl)lysine => S-Succinyldihydrolipoamide + CO2 | cytoplasm | 1.2.4.2 | COBRAProtein385 [PROKKA_01885] | -
2-oxoglutarate dehydrogenase E2 component | S-Succinyldihydrolipoamide + CoA => Enzyme N6-(dihydrolipoyl)lysine + Succinyl-CoA | cytoplasm | 2.3.1.61 | COBRAProtein445 [PROKKA_01886] | -
Succinate:FAD oxidoreductase | Succinate + FAD => Fumarate + FADH2 | cytoplasm | 1.3.99.1 | COBRAProtein120 [PROKKA_01881] and COBRAProtein121 [PROKKA_01882] and COBRAProtein122 [PROKKA_01883] and COBRAProtein123 [PROKKA_01884] | -
fumarate reductase | Fumarate + Menaquinol => Succinate + Menaquinone | cytoplasm | 1.3.99.1 | COBRAProtein120 [PROKKA_01881] and COBRAProtein121 [PROKKA_01882] and COBRAProtein122 [PROKKA_01883] and COBRAProtein123 [PROKKA_01884] | -
fumarate reductase | Fumarate + Demethylmenaquinol => 2-Demethylmenaquinone + Succinate | cytoplasm | 1.3.99.1 | COBRAProtein120 [PROKKA_01881] and COBRAProtein121 [PROKKA_01882] and COBRAProtein122 [PROKKA_01883] and COBRAProtein123 [PROKKA_01884] | -

Subsystem: TCA cycle